Cardiolipin Biosynthesis CL(8:0/17:0/18:2(9Z,11Z)/i-22:0) (SMP0664551)

Organism: Rattus norvegicus
Category: Metabolite Pathway / Metabolic
Propagated by homology from SMP0224041

Summary:
Cardiolipin (CL) is an important component of the inner mitochondrial membrane where it constitutes about 20% of the total lipid composition. It is essential for the optimal function of numerous enzymes that are involved in mitochondrial energy metabolism (Wikipedia). Cardiolipin biosynthesis occurs mainly in the mitochondria, but there also exists an alternative synthesis route for CDP-diacylglycerol that takes place in the endoplasmic reticulum. This second route may supplement this pathway. All membrane-localized enzymes are coloured dark green in the image. First, dihydroxyacetone phosphate (or glycerone phosphate) from glycolysis is used by the cytosolic enzyme glycerol-3-phosphate dehydrogenase [NAD(+)] to synthesize sn-glycerol 3-phosphate. Second, the mitochondrial outer membrane enzyme glycerol-3-phosphate acyltransferase esterifies an acyl-group to the sn-1 position of sn-glycerol 3-phosphate to form 1-acyl-sn-glycerol 3-phosphate (lysophosphatidic acid or LPA). Third, the enzyme 1-acyl-sn-glycerol-3-phosphate acyltransferase converts LPA into phosphatidic acid (PA or 1,2-diacyl-sn-glycerol 3-phosphate) by esterifying an acyl-group to the sn-2 position of the glycerol backbone. PA is then transferred to the inner mitochondrial membrane to continue cardiolipin synthesis. Fourth, magnesium-dependent phosphatidate cytidylyltransferase catalyzes the conversion of PA into CDP-diacylglycerol. Fifth, CDP-diacylglycerol--glycerol-3-phosphate 3-phosphatidyltransferase synthesizes phosphatidylglycerophosphate (PGP). Sixth, phosphatidylglycerophosphatase and protein-tyrosine phosphatase dephosphorylates PGP to form phosphatidylglycerol (PG). Last, cardiolipin synthase catalyzes the synthesis of cardiolipin by transferring a phosphatidyl group from a second CDP-diacylglycerol to PG. It requires a divalent metal cation cofactor.

References:
PMID 15057822, PMID 22673903, PMID 15489334, PMID 15632090